Gut microbiome atlas model msp_0214: D-Glutamine and D-glutamate metabolism
Organism: Alistipes sp. CAG:268 (metagenomic species pangenome msp_0214)
4 reactions.
The model file names no subsystems; reactions are grouped by the subsystem or pathway that their identifiers have in BiGG, VMH, KEGG or MetaCyc, so a group may be only a fragment of its pathway.

- L-Glutamate ⇌ D-Glutamate in the cytosol. L-Glutamate racemase (EC 5.1.1.3), no gene assigned.
- ATP + D-Glutamate + UDP-N-acetylmuramoyl-L-alanine → ADP + Phosphate + H+ + UDP-N-acetylmuramoyl-L-alanyl-D-glutamate in the cytosol. UDP-N-acetylmuramoyl-L-alanine:D-glutamate ligase(ADP-forming) (EC 6.3.2.9), no gene assigned.
- H2O + D-Glutamine → NH3 + D-Glutamate in the cytosol. D-Glutamine amidohydrolase (EC 3.5.1.2, 3.5.1.35, 3.5.1.38), no gene assigned.
- ATP + L-Alanine + UDP-MurNAc → ADP + Phosphate + H+ + UDP-N-acetylmuramoyl-L-alanine in the cytosol. UDP-N-acetylmuramate:L-alanine ligase (ADP-forming) (EC 6.3.2.8), no gene assigned.